LF82 (PaulineGHG/aucomana): toxoflavin biosynthesis
Organism: an organism or community that the file does not name
3 reactions and 3 genes.

- 3 H2O + GTP -> 2 H+ + diphosphate + 2,5-diamino-6-(5-phospho-D-ribosylamino)pyrimidin-4(3H)-one + formate in the cytosol. GTP cyclohydrolase-2, encoded by (LF82_1878) or (LF82_1877).
- H+ + H2O + 2,5-diamino-6-(5-phospho-D-ribosylamino)pyrimidin-4(3H)-one -> 5-amino-6-(5-phospho-D-ribosylamino)uracil + ammonium in the cytosol. 2,5-Diamino-6-hydroxy-4-(5-phosphoribosylamino)-pyrimidine, encoded by LF82_1880.
- 5-amino-6-(5-phospho-D-ribosylamino)uracil + NADPH + H+ -> 5-amino-6-(5-phospho-D-ribitylamino)uracil + NADP+ in the cytosol. 5-amino-6-(5-phosphoribitylamino)uracil:NADP+ 1'-oxidoreductase, encoded by LF82_1880.

Genes: LF82_1878, LF82_1877, LF82_1880